Lactobacillus crispatus strain UMNLC21 (Tjmoutinho/Lactobacillus): Starch and sucrose metabolism
Organism: Lactobacillus crispatus
11 reactions and 10 genes.
The model file names no subsystems; reactions are grouped by the subsystem or pathway that their identifiers have in BiGG, VMH, KEGG or MetaCyc, so a group may be only a fragment of its pathway.

- Phosphate + TRHL <-> D-Glucose + beta-D-Glucose 1-phosphate in the cytosol. alpha,alpha-Trehalose:orthophosphate beta-D-glucosyltransferase (EC 2.4.1.64), encoded by 47770__SBML_DOTUSBML_DOT__peg_._846.
- Phosphate + Maltose <-> D-Glucose + beta-D-Glucose 1-phosphate in the cytosol. Maltose:phosphate 1-beta-D-glucosyltransferase (EC 2.4.1.8), encoded by 47770__SBML_DOTUSBML_DOT__peg_._846.
- H2O + Trehalose 6-phosphate <-> D-Glucose + D-glucose-6-phosphate in the cytosol. alpha,alpha-Trehalose-6-phosphate phosphoglucohydrolase (EC 3.2.1.122, 3.2.1.93), encoded by 47770__SBML_DOTUSBML_DOT__peg_._702.
- H2O + Amylotriose <-> D-Glucose + Maltose in the cytosol. Maltodextrin glucosidase (maltotriose) (EC 2.4.1.8, 3.2.1.20), encoded by 47770__SBML_DOTUSBML_DOT__peg_._848.
- H2O + Maltose -> 2 D-Glucose in the cytosol. maltose glucohydrolase (EC 3.2.1.20), encoded by 47770__SBML_DOTUSBML_DOT__peg_._848 or 47770__SBML_DOTUSBML_DOT__peg_._140.
- beta-D-Glucose 1-phosphate <-> beta-D-Glucose 6-phosphate in the cytosol. beta-D-Glucose 1-phosphate 1,6-phosphomutase (EC 5.4.2.6), encoded by 47770__SBML_DOTUSBML_DOT__peg_._845 or 47770__SBML_DOTUSBML_DOT__peg_._845.
- H2O + CELB -> 2 beta-D-Glucose in the cytosol. cellobiose glucohydrolase (EC 3.2.1.21), encoded by 47770__SBML_DOTUSBML_DOT__peg_._1389 or 47770__SBML_DOTUSBML_DOT__peg_._1491.
- H2O + maltose-6-phosphate -> D-Glucose + D-glucose-6-phosphate in the cytosol. Maltose-6'-phosphate 6-phosphoglucohydrolase (EC 3.2.1.122), encoded by 47770__SBML_DOTUSBML_DOT__peg_._1446.
- H2O + CELB -> 2 D-Glucose in the cytosol. cellobiose glucohydrolase (EC 3.2.1.21, 3.2.1.74), encoded by 47770__SBML_DOTUSBML_DOT__peg_._1389 or 47770__SBML_DOTUSBML_DOT__peg_._1491.
- Phosphate + Sucrose <-> D-Fructose + Glucose-1-phosphate in the cytosol. sucrose:phosphate alpha-D-glucosyltransferase (EC 2.4.1.7), encoded by 47770__SBML_DOTUSBML_DOT__peg_._1907.
- H+ + Glucose-1-phosphate + 1,3-Bisphospho-D-glycerate <-> 3-Phosphoglycerate + alpha-D-glucose-1,6-biphosphate in the cytosol. 3-phospho-D-glyceroyl-phosphate:alpha-D-glucose-1-phosphate 6-phosphotransferase (EC 2.7.1.106), encoded by 47770__SBML_DOTUSBML_DOT__peg_._1345.